Organism: Mus musculus
Category: Metabolite Pathway / Metabolic

## Summary
A triglyceride (TG, triacylglycerol, TAG, or triacylglyceride) is an ester derived from glycerol and three fatty acids. Triglycerides are the main constituents of body fat in humans and other animals, as well as vegetable fat. They are also present in the blood to enable the bidirectional transference of adipose fat and blood glucose from the liver, and are a major component of human skin oils (Wikipedia). De novo biosynthesis of triglycerides is also known as the phosphatidic acid pathway, and it is mainly associated with the liver and adipose tissue. All membrane-localized enzymes are coloured dark green in the image. First, dihydroxyacetone phosphate (or glycerone phosphate) from glycolysis is used by the cytosolic enzyme glycerol-3-phosphate dehydrogenase [NAD(+)] to synthesize sn-glycerol 3-phosphate. Second, the mitochondrial outer membrane enzyme glycerol-3-phosphate acyltransferase esterifies an acyl-group to the sn-1 position of sn-glycerol 3-phosphate to form 1-acyl-sn-glycerol 3-phosphate (lysophosphatidic acid or LPA). The next three steps are localized to the endoplasmic reticulum membrane. The enzyme 1-acyl-sn-glycerol-3-phosphate acyltransferase converts LPA into phosphatidic acid (1,2-diacyl-sn-glycerol 3-phosphate) by esterifying an acyl-group to the sn-2 position of the glycerol backbone. Next, magnesium-dependent phosphatidate phosphatase catalyzes the conversion of phosphatidic acid into diacylglycerol. Last, the enzyme diacylglycerol O-acyltransferase synthesizes triacylglycerol from diacylglycerol and a fatty acyl-CoA.

## Proteins
Diacylglycerol O-acyltransferase 1 (Dgat1, Q9Z2A7); Glycerol-3-phosphate acyltransferase 1, mitochondrial (Gpam, Q61586); Phosphatidate phosphatase LPIN1 (Lpin1, Q91ZP3); 1-acyl-sn-glycerol-3-phosphate acyltransferase beta (Agpat2, Q8K3K7); Glycerol-3-phosphate dehydrogenase [NAD(+)], cytoplasmic (Gpd1, P13707)

## Metabolites
Coenzyme A; DG(18:4(6Z,9Z,12Z,15Z)/20:3(8Z,11Z,14Z)/0:0); Dihomo-gamma-Linolenoyl-CoA; Dihydroxyacetone phosphate; Docosanoyl-CoA; Glycerol 3-phosphate; Hydrogen Ion; LPA(18:4(6Z,9Z,12Z,15Z)/0:0); NAD; NADH; PA(18:4(6Z,9Z,12Z,15Z)/20:3(8Z,11Z,14Z)); Phosphate; Stearidonoyl-CoA; TG(18:4(6Z,9Z,12Z,15Z)/20:3(8Z,11Z,14Z)/22:0); Water

## Reactions
1. NADH + Dihydroxyacetone phosphate + Hydrogen Ion => NAD + Glycerol 3-phosphate; catalysed by Glycerol-3-phosphate dehydrogenase [NAD(+)], cytoplasmic (Gpd1)
2. Glycerol 3-phosphate + Stearidonoyl-CoA => Coenzyme A + LPA(18:4(6Z,9Z,12Z,15Z)/0:0); catalysed by Glycerol-3-phosphate acyltransferase 1, mitochondrial (Gpam)
3. Transport: LPA(18:4(6Z,9Z,12Z,15Z)/0:0) [Mitochondrial Outer Membrane] => LPA(18:4(6Z,9Z,12Z,15Z)/0:0) [Endoplasmic Reticulum Membrane]
4. Dihomo-gamma-Linolenoyl-CoA + LPA(18:4(6Z,9Z,12Z,15Z)/0:0) => Coenzyme A + PA(18:4(6Z,9Z,12Z,15Z)/20:3(8Z,11Z,14Z)); catalysed by 1-acyl-sn-glycerol-3-phosphate acyltransferase beta (Agpat2)
5. Water + PA(18:4(6Z,9Z,12Z,15Z)/20:3(8Z,11Z,14Z)) => DG(18:4(6Z,9Z,12Z,15Z)/20:3(8Z,11Z,14Z)/0:0) + Phosphate; catalysed by Phosphatidate phosphatase LPIN1 (Lpin1)
6. DG(18:4(6Z,9Z,12Z,15Z)/20:3(8Z,11Z,14Z)/0:0) + Docosanoyl-CoA => Coenzyme A + TG(18:4(6Z,9Z,12Z,15Z)/20:3(8Z,11Z,14Z)/22:0); catalysed by Diacylglycerol O-acyltransferase 1 (Dgat1)

## Linked pathways
Glycolysis via Dihydroxyacetone phosphate

## References
PMID 8944226, PMID 3027100, PMID 3755721, PMID 3015943, PMID 11792863, PMID 11138012, PMID 16141072

Pathway: De Novo Triacylglycerol Biosynthesis TG(18:4(6Z,9Z,12Z,15Z)/20:3(8Z,11Z,14Z)/22:0) (SMP0067347, PW068357)